Exchange/demand reaction in Salmonella enterica subsp enterica serovar Newport str CVM 37978
Subsystem of AGORA2 Salmonella enterica subsp enterica serovar Newport str CVM 37978, a genome-scale metabolic model of Salmonella enterica subsp enterica serovar Newport str CVM 37978, version 2.01. It holds 229 reactions and 114 genes.

- ATP + H2O → ADP + H+ + phosphate in the cytosol. Demand for ATP, Cytosolic, no gene assigned.
- → DNA replication in the cytosol. DNA replication, encoded by SEEN978_RS37960 and SEEN978_RS33270 and SEEN978_RS41595 and (WP_000059093.1 or SEEN978_RS33675) and SEEN978_RS25555 and unknown genes and (WP_000072047.1 or SEEN978_RS33690) and SEEN978_RS43580 and SEEN978_RS25520 and (SEEN978_RS28515 or WP_000058616.1 or SEEN978_RS44090) and SEEN978_RS31795 and unknown gene and SEEN978_RS31030 and unknown gene and (WP_000016230.1 or WP_000783705.1 or SEEN978_RS25375 or WP_000918864.1) and SEEN978_RS33680 and unknown gene and SEEN978_RS32020 and SEEN978_RS26950 and unknown genes and (WP_001281271.1 or SEEN978_RS46535).
- → Protein biosynthesis in the cytosol. Protein biosynthesis, encoded by SEEN978_RS29205 and (SEEN978_RS30960 or SEEN978_RS43300) and SEEN978_RS43915 and unknown gene and SEEN978_RS43240 and SEEN978_RS43210 and SEEN978_RS31280 and SEEN978_RS29510 and SEEN978_RS42980 and SEEN978_RS43920 and SEEN978_RS43235 and SEEN978_RS43260 and SEEN978_RS43225 and (SEEN978_RS30955 or SEEN978_RS33275) and SEEN978_RS43265 and SEEN978_RS25380 and SEEN978_RS43215 and SEEN978_RS0123790 and SEEN978_RS43190 and SEEN978_RS45015 and SEEN978_RS43250 and SEEN978_RS43325 and SEEN978_RS43220 and SEEN978_RS42880 and SEEN978_RS33885 and SEEN978_RS43315 and SEEN978_RS43230 and SEEN978_RS42675 and SEEN978_RS28135 and SEEN978_RS43310 and SEEN978_RS29190 and unknown gene and SEEN978_RS33890 and SEEN978_RS45845 and SEEN978_RS0123875 and SEEN978_RS43905 and SEEN978_RS29200 and SEEN978_RS43285 and SEEN978_RS25210 and SEEN978_RS33880 and SEEN978_RS39960 and SEEN978_RS42370 and (SEEN978_RS43360 or WP_001285165.1) and SEEN978_RS35045 and SEEN978_RS38720 and SEEN978_RS43255 and SEEN978_RS35655 and SEEN978_RS27965 and unknown gene and SEEN978_RS35985 and SEEN978_RS43195 and SEEN978_RS31995 and SEEN978_RS38760 and SEEN978_RS43280 and SEEN978_RS42355 and SEEN978_RS43205 and SEEN978_RS42875 and SEEN978_RS31805 and SEEN978_RS27000 and SEEN978_RS42680 and SEEN978_RS35990 and SEEN978_RS35660 and SEEN978_RS43270 and SEEN978_RS43200 and SEEN978_RS43910 and SEEN978_RS37495 and SEEN978_RS43305 and SEEN978_RS34040 and SEEN978_RS26270 and SEEN978_RS43245 and SEEN978_RS43275 and (SEEN978_RS29650 or SEEN978_RS45825) and SEEN978_RS43925 and SEEN978_RS32095 and unknown gene and SEEN978_RS43290 and SEEN978_RS45020.
- → RNA transcription in the cytosol. RNA transcription, encoded by SEEN978_RS42365 and SEEN978_RS33870 and unknown gene and SEEN978_RS33875 and SEEN978_RS25405 and unknown gene and (SEEN978_RS42960 or WP_001031038.1) and SEEN978_RS46025 and (SEEN978_RS33670 or WP_000239725.1) and SEEN978_RS43320 and (SEEN978_RS25370 or WP_001120159.1) and SEEN978_RS37200 and unknown gene.
Boundary reactions, cytosol, leaves the system: 4-Hydroxy-benzyl alcohol; 5-deoxyribose; 5-Methylthio-D-ribose; S-Adenosyl-4-methylthio-2-oxobutanoate; Hydroquinone; Sodium; Biotin; 5-Deoxyadenosine; [ThiS protein].
Boundary reactions, cytosol, both ways: 4,5-dihydroxy-2,3-pentanedione; Produced biomass; Peptidoglycan polymer (n-1 subunits); 5,6-Dimethylbenzimidazole; Sulfur; Thiocarboxy-[ThiS protein].
Boundary reactions, extracellular space, both ways: (S)-propane-1,2-diol; 1,5-Diaminopentane; 2-Dehydro-3-deoxy-D-gluconate; 2-Demethylmenaquinone 8; (3,4-dihydroxyphenyl)acetate; L-dopa; 3-Hydroxyphenylacetate; 4-Aminobutanoate; (4-hydroxyphenyl)acetaldehyde; 5-Aminosalicylic Acid (Mesalamine); 5-Fluorouracil; 7-Aminoclonazepam; chenodeoxycholate; Acetate; N-Acetyl-5-Aminosalicylic Acid; Acetaldehyde; N-acetyl-D-glucosamine; N-Acetylisoniazid; N-acetylneuraminate; Adenine; Adenosine; Adenosylcobalamin; 2-Oxoglutarate; D-alanine; L-alanine; L-alanyl-L-aspartate; L-alanyl-L-glutamine; L-alanyl-L-glutamate; L-alanylglycine; L-alanyl-L-histidine; L-alanyl-L-leucine; L-alanyl-L-threonine; 7-Amino Nitrozepam; D-Arabinose; L-arabinose; Arabinotriose; Arbutin; L-arginine; L-aspartate; (R)-3-hydroxybutyrate; benzoate; Benzamide; calcium(2+); Cob(I)alamin; Cob(II)alamin; Cadmium; L-cysteinylglycine; Chloramphenicol; Cholate; Citrate; Chloride; Carbon dioxide; Co2+; L-Carnitine; cytosine; crotonobetaine; Cu2+; L-cysteine; Cytidine; Clonazepam; 2-deoxyadenosine; deoxycholic acid; Deoxycytidine; Gemcitabine; 2,2-Difluorodeoxyuridine; glycochenodeoxycholate; Deoxyguanosine; 5,6-Dihydro-5-fluorouracil; Deoxyinosine; Dimethyl sulfide; Dimethyl sulfoxide; Dopamine; 2-deoxy-D-ribose; Deoxyuridine; Ethanolamine; Ethanol; 5-Fluorocytosine; Fe2+; Fe3+; Ferrichrome; Formate; D-Fructose; L-Fucose 1-phosphate; L-fucose; Fumarate; D-Glucose 6-phosphate; D-Galactose; D-Galactarate; D-Galactonate; galactitol; D-Galacturonate; D-Glucosamine; gamma-butyrobetaine; glycolaldehyde; glycocholate; D-glucose; D-gluconate; D-glucarate(2-); D-glucuronate; L-glutamine; L-glutamate; Glycine; Glycyl-L-asparagine; Glycyl-L-aspartate; glycine betaine; Glycerol; Glycerol 3-phosphate; Gly-Cys; Glycyl-L-glutamine; Glycyl-L-glutamate; Glycylleucine; Glycyl-L-methionine; Glycylphenylalanine; Glycylproline; Glycyl-L-tyrosine; Guanosine; proton; Water; Hydrogen sulfide; Hexadecanoate (n-C16:0); Hg2+; L-histidine; Hypoxanthine; L-Idonate; L-isoleucine; Inosine; Isoniazid; potassium; D-lactate; L-lactate; L-leucine; L-lysine; L-malate; Maltose; Maltohexaose; maltotriose; D-Mannose; D-Mannose 6-phosphate; mannotriose (beta-1,4); Melibiose; methanol; D-Methionine; L-methionine; L-methionyl-L-alanine; L-methionine-R-sulfoxide; L-Methionine Sulfoxide; magnesium; Mn2+; D-Mannitol; Menaquinone 8.
Boundary reactions, extracellular space, both ways: Sodium; Nitrosochloramphenicol; Ammonium; nickel; NMN; Nitrite; Nitrate; Nitrazepam, Benzalin, Neozepam; O2; Oxaloacetate; octadecanoate (n-C18:0); Ornithine; oxalate(2-); Lead; p-Cresol; L-phenylalanine; Protoheme; hydrogenphosphate; Pimelate; (R)-Pantothenate; Propionate; Diphosphate; Phenylpropanoate; L-proline; Putrescine; Pyruvate; D-ribose; L-Rhamnose; Salicin; D-glucitol; selenate; selenite; D-serine; L-serine; Siroheme; sulfate; Spermidine; Succinate; Sucrose; Taurine; taurocholate; taurochenodeoxycholate; Taurodeoxycholic acid; Thiamin; L-threonine; Thymidine; trimethylamine; Trimethylamine N-oxide; Trehalose; L-tryptophan; thiosulfate(2-); tetradecanoate (n-C14:0); L-tyrosine; uracil; Uridine; L-valine; Xanthine; xanthosine; aldehydo-D-xylose; Zinc.